A KEGG organism pathway
Organism: Zymomonas mobilis subsp. mobilis ZM4 (Prokaryotes > Bacteria > Alphaproteobacteria > Zymomonas)
Genes are placed on KEGG's reference pathway by orthology. The organism may not use every step.

## Reactions
  L-Selenocysteine => L-Alanine + Hydrogen selenide. L-Selenocysteine + Reduced acceptor <=> Hydrogen selenide + L-Alanine + Acceptor (R03599, EC 4.4.1.16). Catalysed by cysteine desulfurase / selenocysteine lyase: ZMO0427.
  Selenate => Adenylyl selenate. ATP + Selenate <=> Diphosphate + Adenylyl selenate (R04929, EC 2.7.7.4). Catalysed by sulfate adenylyltransferase subunit 1: ZMO0004; sulfate adenylyltransferase subunit 2: ZMO0005.
  L-Selenocystathionine => Selenohomocysteine. L-Selenocystathionine + H2O <=> Selenohomocysteine + Ammonia + Pyruvate (R04941, EC 4.4.1.13). Catalysed by cysteine-S-conjugate beta-lyase: ZMO0327.
  Selenohomocysteine => L-Selenomethionine. Selenohomocysteine + 5-Methyltetrahydropteroyltri-L-glutamate <=> L-Selenomethionine + Tetrahydropteroyltri-L-glutamate (R09365, EC 2.1.1.13, 2.1.1.14). Catalysed by 5-methyltetrahydrofolate--homocysteine methyltransferase: ZMO1745, ZMO1746; 5-methyltetrahydropteroyltriglutamate--homocysteine methyltransferase: ZMO1000.
  L-Selenomethionine => Selenomethionyl-tRNA(Met). ATP + L-Selenomethionine + tRNA(Met) <=> AMP + Diphosphate + Selenomethionyl-tRNA(Met) (R04773, EC 6.1.1.10). Catalysed by methionyl-tRNA synthetase: ZMO1092.
  Selenite => Hydrogen selenide. Hydrogen selenide + 3 NADP+ + 3 H2O <=> Selenite + 3 NADPH + 5 H+ (R03596, EC 1.8.1.9). Catalysed by thioredoxin reductase (NADPH): ZMO1142.
  Methylselenic acid => Methaneselenol. 2 NADPH + 2 H+ + Methylselenic acid <=> 2 NADP+ + 2 H2O + Methaneselenol (R09372, EC 1.8.1.9). Catalysed by thioredoxin reductase (NADPH): ZMO1142.

This pathway is Selenocompound metabolism - Zymomonas mobilis subsp. mobilis ZM4.
KEGG pathway zmo00450
Class: Metabolism > Metabolism of other amino acids
